One subsystem of AGORA2 Salmonella enterica subsp enterica serovar Enteritidis str SL913, a genome-scale metabolic model of Salmonella enterica subsp enterica serovar Enteritidis str SL913, version 2.01: 85 reactions and 70 genes.

- 2,3-cyclic UMP(1-) + H2O → 3-UMP(2-) + H+ in the cytosol. 2,3-Cyclic UMP 3-nucleotidohydrolase (EC 3.1.4.16), encoded by SEEEL913_RS36320 or WP_000589389.1. MetaNetX MNXR34.
- 2,3-Cyclic CMP + H2O → 3-cmp + H+ in the cytosol. 2,3-Cyclic CMP 3-nucleotidohydrolase (EC 3.1.4.16), encoded by SEEEL913_RS36320 or WP_000589389.1. MetaNetX MNXR35.
- 2,3-Cyclic AMP + H2O → 3-AMP(2-) + H+ in the cytosol. 2,3-Cyclic AMP 3-nucleotidohydrolase (EC 3.1.4.16), encoded by WP_000589389.1 or SEEEL913_RS36320. MetaNetX MNXR36.
- 2,3-Cyclic GMP + H2O → 3-GMP + H+ in the cytosol. 2,3-Cyclic GMP 3-nucleotidohydrolase (EC 3.1.4.16), encoded by SEEEL913_RS36320 or WP_000589389.1. MetaNetX MNXR37.
- AMP + ATP ⇌ 2 ADP in the cytosol. Adenylate Kinase (EC 2.7.4.3), encoded by 925133.3.2912_17.peg. Rhea 12976; KEGG R00127; MetaNetX MNXR95450.
- AMP + GTP ⇌ ADP + GDP in the cytosol. Adentylate Kinase (GTP) (EC 2.7.4.10, 2.7.4.4), encoded by 925133.3.2912_17.peg. MetaNetX MNXR95452.
- ATP → 3,5-cyclic AMP(1-) + Diphosphate in the cytosol. Adenylate Cyclase (EC 4.6.1.1), encoded by (SEEEL913_RS34140 or SEEEL913_RS24160 or WP_000281718.1) or (SEEEL913_RS24160 or SEEEL913_RS34140 or WP_000281718.1). Rhea 15392; KEGG R00089; MetaNetX MNXR95444.
- 3,5-cyclic AMP(1-) + H2O → AMP + H+ in the cytosol. 3, 5-Cyclic-Nucleotide Phosphodiesterase (EC 3.1.4.17, 3.1.4.53), encoded by SEEEL913_RS34230. Rhea 25280; KEGG R00191; MetaNetX MNXR95886.
- ADPribose + H2O → AMP + 2 H+ + alpha-D-Ribose 5-phosphate in the cytosol. ADPribose Diphosphatase (EC 3.6.1.13), encoded by SEEEL913_RS34220. MetaNetX MNXR95480.
- AMP + H2O → Adenine + alpha-D-Ribose 5-phosphate in the cytosol. AMP nucleosidase (EC 3.2.2.4), encoded by SEEEL913_RS41105 or WP_000428191.1. MetaNetX MNXR68363.
- Adenosine + phosphate ⇌ Adenine + alpha-D-Ribose 1-phosphate in the cytosol. Purine-Nucleoside Phosphorylase (Adenosine) (EC 2.4.2.1), encoded by SEEEL913_RS39585 or SEEEL913_RS29260 or (WP_000224865.1 or WP_001119748.1). Rhea 27645; KEGG R01561; MetaNetX MNXR103343.
- phosphate + xanthosine ⇌ alpha-D-Ribose 1-phosphate + Xanthine in the cytosol. Purine-Nucleoside Phosphorylase (Xanthosine) (EC 2.4.2.-, 2.4.2.1), encoded by SEEEL913_RS39585 or SEEEL913_RS29260 or (WP_001119748.1 or WP_000224865.1). Rhea 27641; KEGG R02297; MetaNetX MNXR103349.
- P(1),P(4)-bis(5-adenosyl) tetraphosphate(4-) + H2O → 2 ADP + 2 H+ in the cytosol. Ap4A hydrolase (EC 3.6.1.41), encoded by SEEEL913_RS41835. MetaNetX MNXR734.
- H2O + adenosine 3,5-bismonophosphate(4-) → AMP + phosphate in the cytosol. 3, 5-Bisphosphate Nucleotidase (EC 3.1.3.7, 3.1.3.97), encoded by SEEEL913_RS36325 or WP_001241922.1. Rhea 10043; KEGG R00188; MetaNetX MNXR96321.
- 3,5-Cyclic nucleotide + H2O ⇌ Nucleoside 5-phosphate in the cytosol. 3,5-Cyclic-nucleotide 5-nucleotidohydrolase, encoded by SEEEL913_RS34230.
- ATP + Cytidine → ADP + CMP + H+ in the cytosol. ATPcytidine 5-Phosphotransferase (EC 2.7.1.213, 2.7.1.48), encoded by SEEEL913_RS40530 or WP_000132082.1 or (WP_000806786.1 or SEEEL913_RS35260). Rhea 24677; KEGG R00513; MetaNetX MNXR97041.
- Cytidine + GTP → CMP + GDP + H+ in the cytosol. cytidine kinase (GTP) (EC 2.7.1.213, 2.7.1.48), encoded by SEEEL913_RS40530 or WP_000132082.1 or (SEEEL913_RS35260 or WP_000806786.1). Rhea 28165; KEGG R00517; MetaNetX MNXR97042.
- ATP + CMP ⇌ ADP + CDP in the cytosol. Cytidylate Kinase (CMP) (EC 2.7.4.14, 2.7.4.25), encoded by SEEEL913_RS43890 or WP_000125007.1. Rhea 11603; KEGG R00512; MetaNetX MNXR97047.
- AMP + CTP ⇌ ADP + CDP in the cytosol. adenylate kinase (CTP), encoded by 925133.3.2912_17.peg.
- ATP + CDP ⇌ ADP + CTP in the cytosol. Nucleoside-Diphosphate Kinase (ATP:CDP) (EC 2.7.4.6), encoded by SEEEL913_RS28750 or WP_000963846.1. Rhea 25240; KEGG R00570; MetaNetX MNXR101936.
- CTP + H2O + H+ → Ammonium + UTP in the cytosol. dCTP deaminase (EC 3.5.4.13), encoded by WP_001234783.1 or SEEEL913_RS40535. MetaNetX MNXR82167.
- ATP + Ammonium + UTP → ADP + CTP + 2 H+ + phosphate in the cytosol. CTP Synthase (NH3) (EC 6.3.4.2), encoded by SEEEL913_RS35405 or (WP_000207646.1 or SEEEL913_RS43085). Rhea 16600; KEGG R00571; MetaNetX MNXR96944.
- CTP + Reduced thioredoxin → dCTP + H2O + Oxidized thioredoxin in the cytosol. ribonucleoside-triphosphate reductase (CTP) (EC 1.17.4.2), encoded by SEEEL913_RS36465. KEGG R02022; MetaNetX MNXR104076.
- AMP + dCTP ⇌ ADP + dCDP in the cytosol. adenylate kinase (dCTP), encoded by 925133.3.2912_17.peg.
- ATP + dCMP ⇌ ADP + dCDP in the cytosol. Cytidylate Kinase (dCMP) (EC 2.7.4.13, 2.7.4.14, 2.7.4.25), encoded by WP_000125007.1 or SEEEL913_RS43890. Rhea 25097; KEGG R01665; MetaNetX MNXR97053.
- ATP + dCDP ⇌ ADP + dCTP in the cytosol. Nucleoside-Diphosphate Kinase (ATP:dCDP) (EC 2.7.4.6), encoded by SEEEL913_RS28750 or WP_000963846.1. Rhea 27681; KEGG R02326; MetaNetX MNXR101939.
- dCTP + H2O + H+ → dUTP + Ammonium in the cytosol. dCTP deaminase (EC 3.5.4.13), encoded by SEEEL913_RS40535 or WP_001234783.1. Rhea 22683; KEGG R02325; MetaNetX MNXR97201.
- AMP + dUTP ⇌ ADP + dUDP in the cytosol. adenylate kinase (dUTP), encoded by 925133.3.2912_17.peg.
- ATP + dUDP ⇌ ADP + dUTP in the cytosol. Nucleoside-Diphosphate Kinase (ATP:dUDP) (EC 2.7.4.6), encoded by SEEEL913_RS28750 or WP_000963846.1. Rhea 28585; KEGG R02331; MetaNetX MNXR101938.
- ATP + dUMP ⇌ ADP + dUDP in the cytosol. ATP:dUMP Phosphotransferase (EC 3.2.1.18), encoded by WP_000046966.1 or SEEEL913_RS25570. MetaNetX MNXR70065.
- Cytidine + UTP → CMP + H+ + UDP in the cytosol. UTPcytidine 5-phosphotransferase (EC 2.7.1.48), encoded by SEEEL913_RS40530 or WP_000132082.1 or (WP_000806786.1 or SEEEL913_RS35260). MetaNetX MNXR73672.
- ATP + UDP ⇌ ADP + UTP in the cytosol. Nucleoside-Diphosphate Kinase (ATP:UDP) (EC 2.7.4.6), encoded by 925133.3.1030_16.peg. Rhea 25101; KEGG R00156; MetaNetX MNXR101935.
- Reduced thioredoxin + UTP → dUTP + H2O + Oxidized thioredoxin in the cytosol. ribonucleoside-triphosphate reductase (UTP) (EC 1.17.4.2), encoded by SEEEL913_RS36465. KEGG R02023; MetaNetX MNXR104079.
- AMP + UTP ⇌ ADP + UDP in the cytosol. Uridine triphosphate:AMP phosphotransferase (EC 2.7.4.10), encoded by 925133.3.2912_17.peg. MetaNetX MNXR73615.
- CDP + Reduced thioredoxin → dCDP + H2O + Oxidized thioredoxin in the cytosol. Ribonucleoside-Diphosphate Reductase (CDP) (EC 1.17.4.1), encoded by SEEEL913_RS45820 or (SEEEL913_RS24690 and SEEEL913_RS24700 and SEEEL913_RS24695) or SEEEL913_RS45825. KEGG R02024; MetaNetX MNXR104064.
- ATP + dGMP ⇌ ADP + dGDP in the cytosol. Deoxyguanylate Kinase (dGMP:ATP) (EC 2.7.4.12, 2.7.4.13, 2.7.4.8), encoded by (WP_000046966.1 or SEEEL913_RS25570) or (WP_000046966.1 or SEEEL913_RS25570). Rhea 12700; KEGG R02090; MetaNetX MNXR97320.
- AMP + dGTP ⇌ ADP + dGDP in the cytosol. adenylate kinase (dGTP), encoded by 925133.3.2912_17.peg.
- ATP + dGDP ⇌ ADP + dGTP in the cytosol. Nucleoside-Diphosphate Kinase (ATP:dGDP) (EC 2.7.4.6), encoded by SEEEL913_RS28750 or WP_000963846.1. Rhea 27693; KEGG R01857; MetaNetX MNXR96118.
- dGTP + H2O → Deoxyguanosine + triphosphate(5-) in the cytosol. Nucleoside triphosphate tripolyhydrolase (EC 3.1.5.1), encoded by WP_000146451.1. MetaNetX MNXR69563.
- AMP + triphosphate(5-) ⇌ ADP + Diphosphate in the cytosol. adenylate kinase (Inorganic triphosphate) (EC 2.7.4.3), encoded by SEEEL913_RS37420 or WP_001712601.1. MetaNetX MNXR480.
- ATP + Deoxyuridine → ADP + dUMP + H+ in the cytosol. Deoxyuridine Kinase (ATP:Deoxyuridine) (EC 2.7.1.145, 2.7.1.21), encoded by (SEEEL913_RS30575 or WP_000068095.1) or WP_001173663.1. Rhea 28209; KEGG R02099; MetaNetX MNXR97817.
- dUMP + 5,10-Methylenetetrahydrofolate → 7,8-Dihydrofolate + dTMP in the cytosol. Thymidylate Synthase (EC 2.1.1.45), encoded by 925133.3.2414_20.peg. KEGG R02101; MetaNetX MNXR104889.
- ATP + dTMP → ADP + dTDP in the cytosol. DTMP Kinase (EC 2.7.4.12, 2.7.4.13, 2.7.4.9), encoded by WP_000535396.1 or SEEEL913_RS33135. Rhea 13520; KEGG R02094; MetaNetX MNXR97804.
- AMP + dTTP ⇌ ADP + dTDP in the cytosol. adenylate kinase (dTTP), encoded by 925133.3.2912_17.peg.
- ATP + dTDP ⇌ ADP + dTTP in the cytosol. Nucleoside-Diphosphate Kinase (ATP:dTDP) (EC 2.7.4.6), encoded by SEEEL913_RS28750 or WP_000963846.1. Rhea 27685; KEGG R02093; MetaNetX MNXR101937.
- Deoxyuridine + phosphate ⇌ 2-Deoxy-D-ribose 1-phosphate + uracil in the cytosol. Deoxyuridine Phosphorylase (EC 2.4.2.1, 2.4.2.2, 2.4.2.3, 2.4.2.4), encoded by SEEEL913_RS39585 or (WP_001119748.1 or WP_000224865.1). Rhea 22827; KEGG R02484; MetaNetX MNXR97818.
- Guanosine 3-diphosphate 5-triphosphate + H2O → H+ + phosphate + Guanosine 3,5-bis(diphosphate) in the cytosol. guanosine-5-triphosphate,3-diphosphate diphosphatase (EC 3.6.1.40), encoded by WP_001089447.1 or SEEEL913_RS24035. MetaNetX MNXR69191.
- H2O + Guanosine 3,5-bis(diphosphate) → GDP + Diphosphate in the cytosol. guanosine-3,5-bis(diphosphate) 3-diphosphatase (EC 3.1.7.2), encoded by SEEEL913_RS35360 or SEEEL913_RS25560. MetaNetX MNXR69771.
- H2O + Inosine → Hypoxanthine + D-ribose in the cytosol. Inosine hydrolase (EC 3.2.2.8), encoded by SEEEL913_RS39970 or WP_001114514.1. MetaNetX MNXR69281.
- ATP + GDP ⇌ ADP + GTP in the cytosol. Nucleoside-Diphosphate Kinase (ATP:GDP) (EC 2.7.4.6), encoded by SEEEL913_RS28750 or WP_000963846.1. Rhea 27689; KEGG R00330; MetaNetX MNXR96119.
- ATP + dIDP ⇌ ADP + dITP(4-) in the cytosol. Nucleoside-Diphosphate Kinase (ATP:DIDP) (EC 2.7.4.6), encoded by WP_000963846.1. Rhea 30942; KEGG R03530; MetaNetX MNXR101934.
- ATP + Nucleoside phosphate ⇌ ADP + Nucleoside diphosphate in the cytosol. ATP:nucleoside-phosphate phosphotransferase, encoded by SEEEL913_RS25570 or WP_000046966.1.
- dAMP(2-) + H2O → 2-deoxyadenosine + phosphate in the cytosol. 5-Nucleotidase (dAMP) (EC 3.1.3.5, 3.1.3.89), encoded by SEEEL913_RS37450 or SEEEL913_RS28235 or SEEEL913_RS39875. Rhea 29374; KEGG R02088; MetaNetX MNXR102036.
- 2-deoxyadenosine + H2O + H+ → Deoxyinosine + Ammonium in the cytosol. Deoxyadenosine Deaminase (EC 3.5.4.4), encoded by WP_000565571.1 or SEEEL913_RS43420. Rhea 28193; KEGG R02556; MetaNetX MNXR97076.
- AMP + H2O → Adenosine + phosphate in the cytosol. 5-Nucleotidase (AMP) (EC 3.1.3.5), encoded by SEEEL913_RS37450 or SEEEL913_RS28235 or SEEEL913_RS39875. Rhea 29378; KEGG R00183; MetaNetX MNXR102037.
- Adenosine + ATP → ADP + AMP + H+ in the cytosol. Adenosine Kinase (EC 2.7.1.20, 2.7.1.74), encoded by WP_001270913.1 or SEEEL913_RS41565. Rhea 20827; KEGG R00185; MetaNetX MNXR95456.
- dGMP + H2O → Deoxyguanosine + phosphate in the cytosol. 5-Nucleotidase (dGMP) (EC 3.1.3.5, 3.1.3.89), encoded by SEEEL913_RS37450 or SEEEL913_RS39875 or SEEEL913_RS28235. Rhea 29382; KEGG R01968; MetaNetX MNXR102038.
- 3,5-cyclic GMP(1-) + H2O → GMP + H+ in the cytosol. 3, 5-Cyclic-Nucleotide Phosphodiesterase (EC 3.1.4.17, 3.1.4.35), encoded by SEEEL913_RS34230. Rhea 16960; KEGG R01234; MetaNetX MNXR100078.
- ATP + GMP ⇌ ADP + GDP in the cytosol. Guanylate Kinase (GMP:ATP) (EC 2.7.4.8), encoded by (WP_000046966.1 or SEEEL913_RS25570) or (WP_000046966.1 or SEEEL913_RS25570). Rhea 20783; KEGG R00332; MetaNetX MNXR100144.
- dATP + GMP ⇌ dADP + GDP in the cytosol. guanylate kinase (GMPdATP) (EC 2.7.4.8), encoded by WP_000046966.1 or SEEEL913_RS25570. MetaNetX MNXR69139.
- AMP + dATP ⇌ ADP + dADP in the cytosol. adenylate kinase (dATP), encoded by 925133.3.2912_17.peg.
- ATP + dADP ⇌ ADP + dATP in the cytosol. Nucleoside-Diphosphate Kinase (ATP:dADP) (EC 2.7.4.6), encoded by SEEEL913_RS28750 or WP_000963846.1. Rhea 27677; KEGG R01137; MetaNetX MNXR101940.
- ATP + dAMP(2-) ⇌ ADP + dADP in the cytosol. ATP:AMP Phosphotransferase Ec:2.7.4.11, encoded by SEEEL913_RS37420 or WP_001712601.1. MetaNetX MNXR68634.
- GMP + 2 H+ + NADPH → IMP + NADP+ + Ammonium in the cytosol. GMP Reductase (EC 1.7.1.7), encoded by 925133.3.3803.peg. Rhea 17188; KEGG R01134; MetaNetX MNXR100382.
- L-aspartate + GTP + IMP → N6-(1,2-Dicarboxyethyl)-AMP + GDP + 2 H+ + phosphate in the cytosol. Adenylosuccinate Synthase (EC 6.3.4.4), encoded by 925133.3.2626.peg. Rhea 15756; KEGG R01135; MetaNetX MNXR95495.
- H2O + IMP + NAD+ → H+ + NADH + Xanthosine 5-phosphate in the cytosol. IMP Dehydrogenase (EC 1.1.1.205), encoded by 925133.3.1049_19.peg. Rhea 11711; KEGG R01130; MetaNetX MNXR100830.
- ATP + L-glutamine + H2O + Xanthosine 5-phosphate → AMP + L-glutamate + GMP + 2 H+ + Diphosphate in the cytosol. GMP Synthase (EC 6.3.5.2), encoded by 925133.3.1048_17.peg. Rhea 11683; KEGG R01231; MetaNetX MNXR100384.
- GMP + H2O → Guanosine + phosphate in the cytosol. 5-Nucleotidase (GMP) (EC 3.1.3.5), encoded by SEEEL913_RS39875 or SEEEL913_RS28235 or SEEEL913_RS37450. Rhea 27717; KEGG R01227; MetaNetX MNXR100381.
- Guanosine + H2O → Guanine + D-ribose in the cytosol. Guanosine ribohydrolase (EC 3.2.2.1), encoded by SEEEL913_RS39970. MetaNetX MNXR69180.
- ATP + Guanosine → ADP + GMP + H+ in the cytosol. guanosine kinase (EC 2.7.1.73), encoded by SEEEL913_RS37435. MetaNetX MNXR2817.
- Guanosine + H2O + H+ ⇌ Ammonium + xanthosine in the cytosol. Guanosine Aminohydrolase (EC 3.5.4.15), encoded by SEEEL913_RS40755. KEGG R02145; MetaNetX MNXR105466.
- H2O + xanthosine → D-ribose + Xanthine in the cytosol. Xanthosine hydrolase (EC 3.2.2.8), encoded by SEEEL913_RS39970. MetaNetX MNXR70077.
- H2O + Xanthosine 5-phosphate → phosphate + xanthosine in the cytosol. 5-Nucleotidase (XMP) (EC 3.1.3.5), encoded by SEEEL913_RS28235 or SEEEL913_RS39875 or SEEEL913_RS37450. Rhea 28533; KEGG R02719; MetaNetX MNXR102029.
- ADP + Reduced thioredoxin → dADP + H2O + Oxidized thioredoxin in the cytosol. Ribonucleoside-Diphosphate Reductase (ADP) (EC 1.17.4.1), encoded by SEEEL913_RS45820 or (SEEEL913_RS24700 and SEEEL913_RS24690 and SEEEL913_RS24695) or SEEEL913_RS45825. KEGG R02017; MetaNetX MNXR104060.
- GDP + Reduced thioredoxin → dGDP + H2O + Oxidized thioredoxin in the cytosol. Ribonucleoside-Diphosphate Reductase (GDP) (EC 1.17.4.1), encoded by SEEEL913_RS45820 or (SEEEL913_RS24690 and SEEEL913_RS24700 and SEEEL913_RS24695) or SEEEL913_RS45825. KEGG R02019; MetaNetX MNXR104062.
- Reduced thioredoxin + UDP → dUDP + H2O + Oxidized thioredoxin in the cytosol. Ribonucleoside-Diphosphate Reductase (UDP) (EC 1.17.4.1), encoded by SEEEL913_RS45820 or (SEEEL913_RS24695 and SEEEL913_RS24690 and SEEEL913_RS24700) or SEEEL913_RS45825. KEGG R02018; MetaNetX MNXR104066.
- ATP + Reduced thioredoxin → dATP + H2O + Oxidized thioredoxin in the cytosol. ribonucleoside-triphosphate reductase (ATP) (EC 1.17.4.2), encoded by SEEEL913_RS36465. KEGG R02014; MetaNetX MNXR104070.
- GTP + Reduced thioredoxin → dGTP + H2O + Oxidized thioredoxin in the cytosol. ribonucleoside-triphosphate reductase (GTP) (EC 1.17.4.2), encoded by SEEEL913_RS36465. KEGG R02020; MetaNetX MNXR104073.
- ATP + H+ + sulfate → 5-adenylyl sulfate(2-) + Diphosphate in the cytosol. Sulfate Adenylyltransferase (EC 2.7.7.4), encoded by 925133.3.2494_10.peg or 925133.3.2495_9.peg. KEGG R00529; MetaNetX MNXR104240.
- 5-adenylyl sulfate(2-) + ATP → ADP + H+ + Phosphoadenosine phosphosulfate in the cytosol. Adenylyl-Sulfate Kinase (EC 2.7.1.25), encoded by 925133.3.2496.peg. Rhea 24155; KEGG R00509; MetaNetX MNXR95159.
- H2O + Phosphoadenosine phosphosulfate → 5-adenylyl sulfate(2-) + phosphate in the cytosol. 3, 5-Bisphosphate Nucleotidase (Paps) (EC 3.1.3.7), encoded by WP_001241922.1. KEGG R00508; MetaNetX MNXR96322.
- ATP + Thymidine → ADP + dTMP + H+ in the cytosol. Thymidine Kinase (ATP:Thymidine) (EC 2.7.1.145, 2.7.1.21), encoded by (WP_000068095.1 or SEEEL913_RS30575) or WP_001173663.1. KEGG R01567; MetaNetX MNXR104885.
- ATP + UMP ⇌ ADP + UDP in the cytosol. UMP Kinase (EC 2.7.4.14, 2.7.4.22, 2.7.4.4), encoded by (WP_001712601.1 or SEEEL913_RS37420) or (WP_000046966.1 or SEEEL913_RS25570). KEGG R00158; MetaNetX MNXR105118.
- Cytidine + ITP(3-) → CMP + H+ + IDP(3-) in the cytosol. ITPcytidine 5-phosphotransferase (EC 2.7.4.14), encoded by (SEEEL913_RS43890 or WP_000125007.1) or (SEEEL913_RS35260 or WP_000806786.1). MetaNetX MNXR73711.
- ATP + IDP(3-) ⇌ ADP + ITP(3-) in the cytosol. Nucleoside-Diphosphate Kinase (ATP:IDP) (EC 2.7.4.6), encoded by SEEEL913_RS28750 or WP_000963846.1. Rhea 30350; KEGG R00722; MetaNetX MNXR101941.

Subsystem: Nucleotide interconversion